Transport, extracellular in Enterococcus faecium E0269 (part 2 of 2)
Subsystem of AGORA2 Enterococcus faecium E0269, a genome-scale metabolic model of Enterococcus faecium E0269, version 2.01. It holds 158 reactions and 176 genes.

77. Glycyl-L-proline transport via ABC system (GLYPROabc)
   ATP [cytosol] + Glycylproline [extracellular space] + Water [cytosol] → ADP [cytosol] + Glycylproline [cytosol] + proton [cytosol] + hydrogenphosphate [cytosol]
   Genes: (OGE_RS12295 or OGE_RS14635) or (OGE_RS14625 or OGE_RS12305) or (OGE_RS12290 or OGE_RS14630) or (OGE_RS14610 or OGE_RS12310)
   MetaNetX MNXR27780

78. Glycyl-L-tyrosine transport via ABC system (GLYTYRabc)
   ATP [cytosol] + Glycyl-L-tyrosine [extracellular space] + Water [cytosol] → ADP [cytosol] + Glycyl-L-tyrosine [cytosol] + proton [cytosol] + hydrogenphosphate [cytosol]
   Genes: (OGE_RS12295 or OGE_RS14635) or (OGE_RS12305 or OGE_RS14625) or (OGE_RS12290 or OGE_RS14630) or (OGE_RS14610 or OGE_RS12310)
   MetaNetX MNXR29611

79. Glycine Reversible Transport via Proton Symport (GLYt2r)
   Glycine [extracellular space] + proton [extracellular space] ⇌ Glycine [cytosol] + proton [cytosol]
   Genes: 1138883.3.1351_7.peg or 1138883.3.1489_7.peg or 1138883.3.561_7.peg
   MetaNetX MNXR100368

80. H2O Transport via Diffusion (H2Ot)
   Water [extracellular space] ⇌ Water [cytosol]
   MetaNetX MNXR98641

81. Heme transport via ABC system (HEMEti), EC 3.6.3.41
   ATP [cytosol] + Water [cytosol] + Protoheme [extracellular space] → ADP [cytosol] + proton [cytosol] + Protoheme [cytosol] + hydrogenphosphate [cytosol]
   MetaNetX MNXR76153

82. Mercury (Hg+2) ABC transporter (HG2abc)
   ATP [cytosol] + Water [cytosol] + Hg2+ [cytosol] → ADP [cytosol] + proton [cytosol] + Hg2+ [extracellular space] + hydrogenphosphate [cytosol]
   Genes: OGE_RS15015 or OGE_RS07360 or OGE_RS07340 or OGE_RS07335 or OGE_RS10615
   MetaNetX MNXR2956

83. Transport of L-Histidine by Y+ Transporter (HISCAT1)
   L-histidine [cytosol] ⇌ L-histidine [extracellular space]
   Genes: 1138883.3.701_16.peg

84. Hydroxymethylpyrimidine transport via ABC (HMPyrABC)
   4-Amino-5-hydroxymethyl-2-methylpyrimidine [extracellular space] + ATP [cytosol] + Water [cytosol] → 4-Amino-5-hydroxymethyl-2-methylpyrimidine [cytosol] + ADP [cytosol] + proton [cytosol] + hydrogenphosphate [cytosol]
   Genes: 1138883.3.1107.peg

85. Hypoxanthine Transport (HYXNt)
   Hypoxanthine [extracellular space] ⇌ Hypoxanthine [cytosol]
   Genes: OGE_RS13220 or OGE_RS14985
   MetaNetX MNXR100749

86. L-isoleucine reversible transport via proton symport (ILEt2r)
   proton [extracellular space] + L-isoleucine [extracellular space] ⇌ proton [cytosol] + L-isoleucine [cytosol]
   Genes: OGE_RS12525 or OGE_RS07605
   MetaNetX MNXR3095

87. Transport of L-Isoleucine  via Sodium Symport (ILEt4)
   L-isoleucine [extracellular space] + Sodium [extracellular space] → L-isoleucine [cytosol] + Sodium [cytosol]
   Genes: 1138883.3.1349_27.peg
   MetaNetX MNXR100823

88. Lactulose transport via proton symport (LACTLt)
   proton [extracellular space] + Lactulose [extracellular space] ⇌ proton [cytosol] + Lactulose [cytosol]

89. Lactose transport via PEP:Pyr PTS (LACpts), EC 2.8.3.1
   Lactose [extracellular space] + Phosphoenolpyruvate [cytosol] → Lactose 6-phosphate [cytosol] + Pyruvate [cytosol]
   Genes: OGE_RS11940 or OGE_RS11935 or OGE_RS11940
   MetaNetX MNXR3198

90. L-leucine reversible transport via proton symport (LEUt2r)
   proton [extracellular space] + L-leucine [extracellular space] ⇌ proton [cytosol] + L-leucine [cytosol]
   Genes: OGE_RS07605 or OGE_RS12525
   MetaNetX MNXR3223

91. Transport of L-Leucine via Sodium Symport (LEUt4)
   L-leucine [extracellular space] + Sodium [extracellular space] → L-leucine [cytosol] + Sodium [cytosol]
   Genes: 1138883.3.1349_27.peg
   MetaNetX MNXR101056

92. L-lysine reversible transport via proton symport (LYSt2r)
   proton [extracellular space] + L-lysine [extracellular space] ⇌ proton [cytosol] + L-lysine [cytosol]
   Genes: 1138883.3.1352_28.peg or 1138883.3.1353_23_24.peg or 1138883.3.1353_23_24.peg
   MetaNetX MNXR3355

93. L-Lactate Reversible Transport via Proton Symport (L_LACt2r)
   proton [extracellular space] + L-lactate [extracellular space] ⇌ proton [cytosol] + L-lactate [cytosol]
   MetaNetX MNXR101277

94. maltohexaose transport via ABC system (MALTHXabc)
   ATP [cytosol] + Water [cytosol] + Maltohexaose [extracellular space] → ADP [cytosol] + proton [cytosol] + Maltohexaose [cytosol] + hydrogenphosphate [cytosol]
   Genes: (OGE_RS18785 or OGE_RS18780 or OGE_RS11485) or (OGE_RS14290 or OGE_RS11480) or OGE_RS11490
   MetaNetX MNXR55687

95. Maltotriose transport via ABC system (MALTTRabc), EC 3.6.3
   ATP [cytosol] + Water [cytosol] + maltotriose [extracellular space] → ADP [cytosol] + proton [cytosol] + maltotriose [cytosol] + hydrogenphosphate [cytosol]
   Genes: OGE_RS11490 and (OGE_RS18785 or OGE_RS18780 or OGE_RS11485) and unknown gene and (OGE_RS14290 or OGE_RS11480)
   MetaNetX MNXR55689

96. maltose transport via ABC system (MALTabc), EC 3.6.3.19
   ATP [cytosol] + Water [cytosol] + Maltose [extracellular space] → ADP [cytosol] + proton [cytosol] + Maltose [cytosol] + hydrogenphosphate [cytosol]
   Genes: (OGE_RS18200 and OGE_RS18210 and OGE_RS18205) or OGE_RS14690 or ((OGE_RS11480 or OGE_RS14290) and (OGE_RS18780 or OGE_RS11485 or OGE_RS18785) and OGE_RS11490)
   MetaNetX MNXR3403

97. maltose transport via PEP:Pyr PTS (MALTpts)
   Maltose [extracellular space] + Phosphoenolpyruvate [cytosol] → Maltose 6-phosphate [cytosol] + Pyruvate [cytosol]
   Genes: OGE_RS15155 and OGE_RS13415 and unknown gene and OGE_RS13415
   MetaNetX MNXR3404

98. mannotriose transport via ABC transporter (MANTRabc)
   ATP [cytosol] + Water [cytosol] + mannotriose (beta-1,4) [extracellular space] → ADP [cytosol] + proton [cytosol] + mannotriose (beta-1,4) [cytosol] + hydrogenphosphate [cytosol]

99. mannose transport via ABC transporter (MANabc)
   ATP [cytosol] + Water [cytosol] + D-Mannose [extracellular space] → ADP [cytosol] + proton [cytosol] + D-Mannose [cytosol] + hydrogenphosphate [cytosol]

100. D-mannose transport via PEP:Pyr PTS (MANpts)
   D-Mannose [extracellular space] + Phosphoenolpyruvate [cytosol] → D-Mannose 6-phosphate [cytosol] + Pyruvate [cytosol]
   Genes: (OGE_RS15685 or OGE_RS14740) or (unknown gene and (OGE_RS14725 or OGE_RS15695) and (OGE_RS14735 or OGE_RS15690) and OGE_RS15155 and (OGE_RS14730 or OGE_RS15700 or OGE_RS12975 or OGE_RS15695))
   MetaNetX MNXR3429

101. L-methionyl-L-alanine transport via ABC system (METALAabc)
   ATP [cytosol] + Water [cytosol] + L-methionyl-L-alanine [extracellular space] → ADP [cytosol] + proton [cytosol] + L-methionyl-L-alanine [cytosol] + hydrogenphosphate [cytosol]
   Genes: (OGE_RS12295 or OGE_RS14635) or (OGE_RS14625 or OGE_RS12305) or (OGE_RS14630 or OGE_RS12290) or (OGE_RS12310 or OGE_RS14610)
   MetaNetX MNXR79907

102. D-methionine transport via ABC system (METDabc)
   ATP [cytosol] + Water [cytosol] + D-Methionine [extracellular space] → ADP [cytosol] + proton [cytosol] + D-Methionine [cytosol] + hydrogenphosphate [cytosol]
   Genes: unknown gene and (OGE_RS08645 or OGE_RS08930) and (OGE_RS08650 or OGE_RS08935)
   MetaNetX MNXR3489

103. L-methionine S-oxide transport via ABC system (METSOX1abc)
   ATP [cytosol] + Water [cytosol] + L-Methionine Sulfoxide [extracellular space] → ADP [cytosol] + proton [cytosol] + L-Methionine Sulfoxide [cytosol] + hydrogenphosphate [cytosol]
   Genes: unknown gene and (OGE_RS08650 or OGE_RS08935) and (OGE_RS08645 or OGE_RS08930)
   MetaNetX MNXR3496

104. L-methionine R-oxide transport via ABC system (METSOX2abc)
   ATP [cytosol] + Water [cytosol] + L-methionine-R-sulfoxide [extracellular space] → ADP [cytosol] + proton [cytosol] + L-methionine-R-sulfoxide [cytosol] + hydrogenphosphate [cytosol]
   Genes: (OGE_RS08935 or OGE_RS08650) and (OGE_RS08930 or OGE_RS08645) and unknown gene
   MetaNetX MNXR27805

105. L-methionine transport via ABC system (METabc)
   ATP [cytosol] + Water [cytosol] + L-methionine [extracellular space] → ADP [cytosol] + proton [cytosol] + L-methionine [cytosol] + hydrogenphosphate [cytosol]
   Genes: 1138883.3.2336_23.peg or 1138883.3.566_25.peg or 1138883.3.567_24.peg or 1138883.3.568_23.peg or 1138883.3.631_25.peg or 1138883.3.632_24.peg or 1138883.3.633_23.peg
   MetaNetX MNXR3503

106. Menaquinone Secretion/ Uptake (Menaquinone 8) (MK8t)
   Menaquinone 8 [cytosol] ⇌ Menaquinone 8 [extracellular space]

107. mannitol transport via PEP:Pyr PTS (MNLpts)
   D-Mannitol [extracellular space] + Phosphoenolpyruvate [cytosol] → D-Mannitol 1-phosphate [cytosol] + Pyruvate [cytosol]
   Genes: unknown gene and (OGE_RS14435 or OGE_RS14410) and (OGE_RS14435 or OGE_RS14410) and (OGE_RS14420 or OGE_RS14440) and OGE_RS15155
   MetaNetX MNXR38088

108. manganese transport via ABC system (MNabc), EC 3.6.3.35
   ATP [cytosol] + Water [cytosol] + Mn2+ [extracellular space] → ADP [cytosol] + proton [cytosol] + Mn2+ [cytosol] + hydrogenphosphate [cytosol]
   Genes: OGE_RS09240 and OGE_RS09235 and OGE_RS09245 and unknown gene
   MetaNetX MNXR19986

109. manganese transport in via proton symport (MNt2)
   proton [extracellular space] + Mn2+ [extracellular space] → proton [cytosol] + Mn2+ [cytosol]
   Genes: OGE_RS07685
   MetaNetX MNXR69476

110. Menaquinone 7 secretion (MQN7te)
   Menaquinone 7 [cytosol] → Menaquinone 7 [extracellular space]

111. Nicotinic acid transport in via ABC transporter (NACabc)
   ATP [cytosol] + Water [cytosol] + Nicotinate [extracellular space] → ADP [cytosol] + proton [cytosol] + Nicotinate [cytosol] + hydrogenphosphate [cytosol]
   Genes: 1138883.3.1807.peg

112. Sodium Proton Antiporter (H:Na Is 1:1) (NAt3_1)
   proton [extracellular space] + Sodium [cytosol] ⇌ proton [cytosol] + Sodium [extracellular space]
   Genes: (OGE_RS11570 or OGE_RS09970) or ((OGE_RS11570 or OGE_RS09970) and unknown gene)
   MetaNetX MNXR101803

113. Transport of Ammonium ion (NH4tb), EC 3.2.1.18
   Ammonium [extracellular space] ⇌ Ammonium [cytosol]
   MetaNetX MNXR82602

114. O2 transport in via diffusion (O2t5i)
   O2 [extracellular space] → O2 [cytosol]

115. Lead (Pb+2) ABC transporter (PBt)
   ATP [cytosol] + Water [cytosol] + Lead [cytosol] → ADP [cytosol] + proton [cytosol] + Lead [extracellular space] + hydrogenphosphate [cytosol]
   Genes: OGE_RS07335 or OGE_RS07340 or OGE_RS10615 or OGE_RS07360 or OGE_RS15015
   MetaNetX MNXR94339

116. phosphate transport via ABC system (PIabc), EC 3.6.3.27
   ATP [cytosol] + Water [cytosol] + hydrogenphosphate [extracellular space] → ADP [cytosol] + proton [cytosol] + 2 hydrogenphosphate [cytosol]
   Genes: (OGE_RS07300 or OGE_RS07800) and OGE_RS07795 and OGE_RS07790 and (OGE_RS07780 or OGE_RS07785)
   MetaNetX MNXR4293

117. Pantothenate transport via ECF transporter (PNTOabc)
   ATP [cytosol] + Water [cytosol] + (R)-Pantothenate [extracellular space] → ADP [cytosol] + proton [cytosol] + hydrogenphosphate [cytosol] + (R)-Pantothenate [cytosol]
   Genes: 1138883.3.1044.peg or 1138883.3.517.peg

118. L-proline transport via ABC system (PROabc)
   ATP [cytosol] + Water [cytosol] + L-proline [extracellular space] → ADP [cytosol] + proton [cytosol] + hydrogenphosphate [cytosol] + L-proline [cytosol]
   Genes: OGE_RS10170 or OGE_RS10165
   MetaNetX MNXR4453

119. Putrescine-ABC transport (PTRCabc), EC 3.6.3.31
   ATP [cytosol] + Water [cytosol] + Putrescine [extracellular space] → ADP [cytosol] + proton [cytosol] + hydrogenphosphate [cytosol] + Putrescine [cytosol]
   Genes: unknown gene and OGE_RS08385 and unknown genes and OGE_RS08370 and OGE_RS08375 and OGE_RS08380
   MetaNetX MNXR29076

120. Ubiquinone-8 uptake via ABC transporter (Q8abc)
   ATP [cytosol] + Water [cytosol] + Ubiquinone-8 [extracellular space] → ADP [cytosol] + proton [cytosol] + hydrogenphosphate [cytosol] + Ubiquinone-8 [cytosol]

121. riboflavin transport in via proton symport reversible (RIBFLVt2r)
   proton [extracellular space] + Riboflavin [extracellular space] ⇌ proton [cytosol] + Riboflavin [cytosol]
   Genes: OGE_RS09870
   MetaNetX MNXR4624

122. Riboflavin Transport (ATP Dependent) (RIBFLVt3)
   ATP [cytosol] + Water [cytosol] + Riboflavin [extracellular space] → ADP [cytosol] + proton [cytosol] + hydrogenphosphate [cytosol] + Riboflavin [cytosol]
   Genes: 1138883.3.799.peg
   MetaNetX MNXR104031

123. salicin transport via PEP:Pyr PTS (SALCpts)
   Phosphoenolpyruvate [cytosol] + Salicin [extracellular space] → Pyruvate [cytosol] + Salicin 6-phosphate [cytosol]
   Genes: unknown gene and (OGE_RS08820 or OGE_RS08815) and (OGE_RS08815 or OGE_RS08820) and (OGE_RS08815 or OGE_RS08820) and OGE_RS15155
   MetaNetX MNXR55898

124. D sorbitol transport via PEPPyr PTS (SBTpts)
   Phosphoenolpyruvate [cytosol] + D-glucitol [extracellular space] → Pyruvate [cytosol] + D-Sorbitol 6-phosphate [cytosol]
   Genes: unknown gene and OGE_RS15155 and unknown genes and OGE_RS14360
   MetaNetX MNXR4785

125. L-serine reversible transport via proton symport (SERt2r)
   proton [extracellular space] + L-serine [extracellular space] ⇌ proton [cytosol] + L-serine [cytosol]
   Genes: OGE_RS12535 or OGE_RS13180
   MetaNetX MNXR104352

126. Siroheme transport via ABC system (SHEMEabc)
   ATP [cytosol] + Water [cytosol] + Siroheme [extracellular space] → ADP [cytosol] + proton [cytosol] + hydrogenphosphate [cytosol] + Siroheme [cytosol]

127. sulfate transport in via proton symport (SO4t2)
   proton [extracellular space] + sulfate [extracellular space] ⇌ proton [cytosol] + sulfate [cytosol]
   Genes: OGE_RS15730
   MetaNetX MNXR4870

128. spermidine transport via ABC system (SPMDabc), EC 3.6.3.31
   ATP [cytosol] + Water [cytosol] + Spermidine [extracellular space] → ADP [cytosol] + proton [cytosol] + hydrogenphosphate [cytosol] + Spermidine [cytosol]
   Genes: OGE_RS08380 and unknown gene and OGE_RS08375 and OGE_RS08370 and unknown genes and OGE_RS08385
   MetaNetX MNXR29075

129. stachyose transport via ABC system (import) (STYSabc)
   ATP [cytosol] + Water [cytosol] + Stachyose [extracellular space] → ADP [cytosol] + proton [cytosol] + hydrogenphosphate [cytosol] + Stachyose [cytosol]

130. succinate transport via proton symport (SUCCt2r)
   proton [extracellular space] + Succinate [extracellular space] ⇌ proton [cytosol] + Succinate [cytosol]
   MetaNetX MNXR4949

131. sucrose transport via PEP:Pyr PTS (SUCpts), EC 2.7.1.69
   Phosphoenolpyruvate [cytosol] + Sucrose [extracellular space] → Pyruvate [cytosol] + Sucrose 6-phosphate [cytosol]
   Genes: (OGE_RS17070 or OGE_RS08585) and (OGE_RS08585 or OGE_RS17070) and OGE_RS15155 and unknown gene
   MetaNetX MNXR4963

132. thiamine transport via ABC system (THMabc)
   ATP [cytosol] + Water [cytosol] + Thiamin [extracellular space] → ADP [cytosol] + proton [cytosol] + hydrogenphosphate [cytosol] + Thiamin [cytosol]
   Genes: 1138883.3.865_24.peg or 1138883.3.866_23.peg or 1138883.3.867_25.peg
   MetaNetX MNXR5051

133. L-threonine reversible transport via proton symport (THRt2r)
   proton [extracellular space] + L-threonine [extracellular space] ⇌ proton [cytosol] + L-threonine [cytosol]
   MetaNetX MNXR5067

134. trehalose transport via PEP:Pyr PTS (TREpts), EC 2.7.1.69
   Phosphoenolpyruvate [cytosol] + Trehalose [extracellular space] → Pyruvate [cytosol] + alpha,alpha-Trehalose 6-phosphate [cytosol]
   Genes: unknown gene and OGE_RS12480 and OGE_RS15155 and OGE_RS12480
   MetaNetX MNXR5126

135. L-tryptophan reversible transport via proton symport (TRPt2r)
   proton [extracellular space] + L-tryptophan [extracellular space] ⇌ proton [cytosol] + L-tryptophan [cytosol]
   MetaNetX MNXR5145

136. Tyramine transport in via proton symport reversible (TYMt2r)
   proton [extracellular space] + Tyramine [extracellular space] ⇌ proton [cytosol] + Tyramine [cytosol]

137. L-tyrosine reversible transport via proton symport (TYRt2r)
   proton [extracellular space] + L-tyrosine [extracellular space] ⇌ proton [cytosol] + L-tyrosine [cytosol]
   Genes: 1138883.3.1488.peg or 1138883.3.1532.peg
   MetaNetX MNXR5180

138. uracil transport in via proton symport (URAt2)
   proton [extracellular space] + uracil [extracellular space] → proton [cytosol] + uracil [cytosol]
   Genes: OGE_RS11095

139. L-valine reversible transport via proton symport (VALt2r)
   proton [extracellular space] + L-valine [extracellular space] ⇌ proton [cytosol] + L-valine [cytosol]
   Genes: OGE_RS07605 or OGE_RS12525
   MetaNetX MNXR5323

140. L-Valine Transport in via Sodium Symport (VALt4)
   Sodium [extracellular space] + L-valine [extracellular space] → Sodium [cytosol] + L-valine [cytosol]
   Genes: 1138883.3.1349_27.peg
   MetaNetX MNXR105189

141. xanthine transport in via proton symport (XANt2)
   proton [extracellular space] + Xanthine [extracellular space] → proton [cytosol] + Xanthine [cytosol]
   Genes: 1138883.3.903.peg

142. D-Xylose Reversible Transport (XYLt)
   aldehydo-D-xylose [extracellular space] ⇌ aldehydo-D-xylose [cytosol]
   Genes: OGE_RS14315
   MetaNetX MNXR105270

143. Major Facilitator(MFS) TCDB:2.A.1.14.6 (r2137)
   Chloride [extracellular space] ⇌ Chloride [cytosol]
   Genes: OGE_RS07430
   MetaNetX MNXR1218

144. 7-Aminoclonazepam transport, reversible, hypothetical reaction (t7ACZP)
   7-Aminoclonazepam [extracellular space] ⇌ 7-Aminoclonazepam [cytosol]

145. 7-Amino Nitrozepam transport, reversible, hypothetical reaction (tANZP)
   7-Amino Nitrozepam [extracellular space] ⇌ 7-Amino Nitrozepam [cytosol]

146. Chloramphenicol transport, reversible, hypothetical reaction (tCAP)
   Chloramphenicol [extracellular space] ⇌ Chloramphenicol [cytosol]

147. Clonazepam transport, reversible, hypothetical reaction (tCZP)
   Clonazepam [extracellular space] ⇌ Clonazepam [cytosol]

148. Transport of 1,4-Dihydroxy-2-naphthoate, hypothetical reaction (tDHNA)
   1,4-Dihydroxy-2-naphthoate [extracellular space] ⇌ 1,4-Dihydroxy-2-naphthoate [cytosol]

149. Nitrosochloramphenicol transport, reversible, hypothetical reaction (tNCAP)
   Nitrosochloramphenicol [extracellular space] ⇌ Nitrosochloramphenicol [cytosol]

150. Nitrazepam transport, reversible, hypothetical reaction (tNZP)
   Nitrazepam, Benzalin, Neozepam [extracellular space] ⇌ Nitrazepam, Benzalin, Neozepam [cytosol]

151. Copper transport via ABC system (Cuabc), EC 3.6.3.4
   ATP [cytosol] + Cu2+ [extracellular space] + Water [cytosol] → ADP [cytosol] + Cu2+ [cytosol] + proton [cytosol] + hydrogenphosphate [cytosol]
   Genes: OGE_RS07360 or OGE_RS15015 or OGE_RS16635 or OGE_RS10615 or OGE_RS07340 or OGE_RS07335
   MetaNetX MNXR19990

152. Copper export via ATPase (Cut1), EC 3.6.3, 3.6.3.4
   ATP [cytosol] + Cu2+ [cytosol] + Water [cytosol] → ADP [cytosol] + Cu2+ [extracellular space] + proton [cytosol] + hydrogenphosphate [cytosol]
   Genes: OGE_RS16635 or OGE_RS10615 or OGE_RS07335 or OGE_RS07340 or OGE_RS15015 or OGE_RS07360
   MetaNetX MNXR19990

153. Folate Transport by ABCa11 (FOLABCCte)
   ATP [cytosol] + Folate [cytosol] + Water [cytosol] → ADP [cytosol] + Folate [extracellular space] + proton [cytosol] + hydrogenphosphate [cytosol]
   Genes: 1138883.3.1280_27.peg or 1138883.3.1281_27.peg or 1138883.3.1282_26.peg or 1138883.3.1810_25.peg or 1138883.3.832_25.peg

154. Folate Transport via Proton Symport (FOLt)
   Folate [extracellular space] + proton [extracellular space] ⇌ Folate [cytosol] + proton [cytosol]
   MetaNetX MNXR99612

155. magnesium transport via ABC system (MG2abc), EC 3.6.3.2
   ATP [cytosol] + Water [cytosol] + magnesium [extracellular space] → ADP [cytosol] + proton [cytosol] + magnesium [cytosol] + hydrogenphosphate [cytosol]
   MetaNetX MNXR3513

156. magnesium transport in/out via permease (no H+) (MGt5)
   magnesium [cytosol] ⇌ magnesium [extracellular space]
   Genes: OGE_RS15615
   MetaNetX MNXR3516

157. D-ribose transport out via ABC system (RIBABCte)
   ATP [cytosol] + Water [cytosol] + D-ribose [cytosol] → ADP [cytosol] + proton [cytosol] + hydrogenphosphate [cytosol] + D-ribose [extracellular space]
   Genes: unknown genes and OGE_RS13570
   MetaNetX MNXR69860

158. D-ribose transport via ABC system (RIBabc), EC 3.6.3.17
   ATP [cytosol] + Water [cytosol] + D-ribose [extracellular space] → ADP [cytosol] + proton [cytosol] + hydrogenphosphate [cytosol] + D-ribose [cytosol]
   Genes: unknown gene and OGE_RS13570 and unknown genes
   MetaNetX MNXR69860